One subsystem of SRR9206426.asm1 (Gibbons-Lab/2021_microbiome_course_data), a genome-scale metabolic model of an organism or community that the file does not name: 7 reactions and 6 genes.
The model file names no subsystems; reactions are grouped by the subsystem or pathway that their identifiers have in BiGG, VMH, KEGG or MetaCyc, so a group may be only a fragment of its pathway.

reaction | equation | compartment | EC | gene rule | PMID
Aldehyde dehydrogenase  formaldehyde  NAD | Formaldehyde + H2O + NAD+ -> Formate + 2 H+ + NADH | cytosol | 1.2.1.46 | k141_37_203 | -
CYTBD2 | 2 H+ [cytosol] + Menaquinol 8 [cytosol] + 0.5 O2 [cytosol] -> H2O [cytosol] + 2 H+ [extracellular space] + Menaquinone 8 [cytosol] | several | - | k141_49_165 | -
MYCTR | 2 Mycothiol (reduced) + NADP+ <-> H+ + Mycothiol (oxidized - dimer) + NADPH | cytosol | - | k141_4_125 | -
MYCTR2 | Oxidized glutathione + 2 Mycothiol (reduced) -> 2 Reduced glutathione + Mycothiol (oxidized - dimer) | cytosol | - | k141_4_125 | -
Nitronate Monooxygenase | Ethanolamine + Reduced FMN + O2 -> Acetaldehyde + FMN C17H19N4O9P + Nitrite + 6 H+ | cytosol | - | k141_4_105 | -
CMCBTFL | Carboxymycobactin T (R=8 carbon, final carbon is carboxyl group) [cytosol] + Iron (Fe3+) [extracellular space] -> Iron(III) chelated carboxymycobactin T (R=8 carbon, final carbon is carboxyl group) [cytosol] | several | - | k141_36_81 and k141_36_82 | -
CMCBTFU | Iron(III) chelated carboxymycobactin T (R=8 carbon, final carbon is carboxyl group) -> Carboxymycobactin T (R=8 carbon, final carbon is carboxyl group) + Iron (Fe3+) + H+ | cytosol | - | k141_36_81 and k141_36_82 | -

Subsystem: Redox Metabolism